One subsystem of bin_011 (David-Lee86/min-com-choc), a genome-scale metabolic model of an organism or community that the file does not name: 3 reactions and 1 gene.

- carbamate + ATP ⇌ carbamoyl phosphate + ADP in the cytosol. ATP:carbamate phosphotransferase, no gene assigned.
- H+ + L-citrulline + phosphate → L-ornithine + carbamoyl phosphate in the cytosol. Carbamoyl-phosphate:L-ornithine carbamoyltransferase, encoded by bin_011_contig2_24833_25906_+.
- carbamate + 2 H+ → CO2 + ammonium in the cytosol. cyanase, no gene assigned.

Subsystem: L-citrulline degradation